isopropanol biosynthesis (engineered) in an organism or community that the file does not name
Subsystem of C_symbiosum (DriesClose/Validation-PaRMMoSaHN), a genome-scale metabolic model of an organism or community that the file does not name. It holds 6 reactions and 4 genes.

- H+ + Acetone + NADPH ⇌ NADP + 2-Propanol in the cytosol. Propan-2-ol:NADP+ oxidoreductase (EC 1.1.1.80), encoded by NOEMGP_12930.
- 2 Acetyl-CoA ⇌ CoA + Acetoacetyl-CoA in the cytosol. Acetyl-CoA:acetyl-CoA C-acetyltransferase (EC 2.3.1.16, 2.3.1.9), encoded by NOEMGP_10645 or NOEMGP_14215 or NOEMGP_15040.
- Acetyl-CoA + Butyryl-CoA ⇌ CoA + 3-Oxohexanoyl-CoA in the cytosol. butanoyl-CoA:acetyl-CoA C-butanoyltransferase (EC 2.3.1.9, 2.3.1.16), encoded by NOEMGP_10645 or NOEMGP_14215 or NOEMGP_15040.
- H+ + CO2 + Acetyl-CoA + 2 Reducedferredoxin ⇌ Pyruvate + CoA + 2 Oxidizedferredoxin in the cytosol. pyruvate ferredoxin oxidoreductase (EC 1.2.7.1, 1.2.7.2), no gene assigned.
- 2 H+ + Pyruvate + FMN + CoA → CO2 + Acetyl-CoA + FMNH2 in the cytosol. PDH2 (EC 1.2.7.1, 1.2.7.2), no gene assigned.
- CoA + 2-Oxobutyrate + 2 Oxidizedferredoxin → H+ + CO2 + Propionyl-CoA + 2 Reducedferredoxin in the cytosol. 2-oxobutanoate:ferredoxin 2-oxidoreductase (CoA-propionylating) (EC 1.2.7.1, 1.2.7.2), no gene assigned.